Streptomycin biosynthesis in Deinococcus geothermalis DSM 11300
Subsystem of KBase model GCF_000196275.1, a genome-scale metabolic model of Deinococcus geothermalis DSM 11300. It holds 5 reactions and 6 genes.
The model file names no subsystems; reactions are grouped by the subsystem or pathway that their identifiers have in BiGG, VMH, KEGG or MetaCyc, so a group may be only a fragment of its pathway.

reaction | equation | compartment | EC | gene rule | PMID
dTTP:alpha-D-glucose-1-phosphate thymidylyltransferase | Glucose-1-phosphate + TTP <-> PPi + dTDPglucose | cytosol | 2.7.7.24 | DGEO_RS03565 and DGEO_RS01790 and DGEO_RS04345 | -
dTDPglucose 4,6-hydro-lyase | dTDPglucose -> H2O + dTDP-4-oxo-6-deoxy-D-glucose | cytosol | 4.2.1.46 | DGEO_RS01775 | -
dTDP-4-dehydro-6-deoxy-D-glucose 3,5-epimerase | dTDP-4-oxo-6-deoxy-D-glucose -> dTDP-4-oxo-L-rhamnose | cytosol | 5.1.3.13 | - | -
dTDP-6-deoxy-L-mannose:NADP+ 4-oxidoreductase | NADP + dTDP-rhamnose <-> NADPH + H+ + dTDP-4-oxo-L-rhamnose | cytosol | 1.1.1.133 | DGEO_RS12835 | -
1D-myo-Inositol 3-phosphate phosphohydrolase | H2O + Inositol 3-phosphate -> Phosphate + L-Inositol | cytosol | 3.1.3.25 | DGEO_RS06685 | -

Genes: DGEO_RS01775, DGEO_RS03565, DGEO_RS01790, DGEO_RS04345, DGEO_RS06685, DGEO_RS12835